Glycine, serine, alanine, and threonine metabolism in Bifidobacterium angulatum DSM 20098 = JCM 7096
Subsystem of Bifidobacterium angulatum DSM 20098 (cgj-tang/MAMBO_MCMC_run), a genome-scale metabolic model of Bifidobacterium angulatum DSM 20098 = JCM 7096. It holds 4 reactions and 7 genes.
The model file names no subsystems; reactions are grouped by the subsystem or pathway that their identifiers have in BiGG, VMH, KEGG or MetaCyc, so a group may be only a fragment of its pathway.

- L-aspartate(1-) + ATP => 4-Phospho-L-aspartate + ADP in the cytosol. aspartate kinase, irreversible, encoded by 518635.5.peg.1417 or (518635.5.peg.6 and 518635.5.peg.7).
- L-homoserine + Nicotinamide adenine dinucleotide <=> L-Aspartate 4-semialdehyde + proton + Nicotinamide adenine dinucleotide - reduced in the cytosol. homoserine dehydrogenase (NADH) (EC 1.1.1.3), encoded by 518635.5.peg.475.
- 3-Phospho-D-glycerate + Nicotinamide adenine dinucleotide <=> 3-phosphonatooxypyruvate(3-) + proton + Nicotinamide adenine dinucleotide - reduced in the cytosol. 3-Phospho-D-glycerateNAD+ 2-oxidoreductase (EC 1.1.1.95), encoded by 518635.5.peg.235 or 518635.5.peg.638.
- L-threonine <=> acetaldehyde + Glycine in the cytosol. Threonine Aldolase (EC 4.1.2.5), encoded by 518635.5.peg.623.